AGORA2 Mitsuokella jalaludinii DSM 13811: genome-scale metabolic model of Mitsuokella jalaludinii DSM 13811 (version 2.01)
AGORA2 reconstructs the metabolism of human-associated microbes: drafts from KBase/ModelSEED refined with the DEMETER pipeline (Heinken et al. 2023, PMID 36658342).

The model has 1282 reactions, 1147 metabolites and 566 genes. Metabolites by compartment: cytoplasm 879, extracellular 134, periplasm 134.
Reactions are grouped by the subsystem they have in other AGORA2 strains.

Subsystems (reactions, genes):
- Transport, periplasmatic: 281, 0
- Exchange/demand reaction: 144, 105
- Glycerophospholipid metabolism: 99, 14
- Fatty acid synthesis: 88, 8
- Nucleotide interconversion: 51, 33
- Glycolysis/gluconeogenesis: 31, 34
- Vitamin B12 metabolism: 30, 22
- Cell wall biosynthesis: 30, 18
- Lipopolysaccharide biosynthesis: 30, 17
- Folate metabolism: 22, 13
- Arginine and proline metabolism: 21, 19
- Valine, leucine, and isoleucine metabolism: 21, 12
- Starch and sucrose metabolism: 20, 12
- Pyruvate metabolism: 18, 19
- Methionine and cysteine metabolism: 18, 15
- Peptide metabolism: 18, 4
- Respiration: 15, 6
- Pentose phosphate pathway: 15, 21
- Histidine metabolism: 14, 16
- Terpenoid backbone biosynthesis: 14, 10
- NAD metabolism: 14, 13
- Aminosugar metabolism: 13, 16
- Pyrimidine synthesis: 13, 16
- Citric acid cycle: 13, 17
- Glycine, serine, alanine, and threonine metabolism: 12, 16
- Pyrimidine catabolism: 12, 8
- Purine synthesis: 11, 11
- Vitamin B2 metabolism: 11, 7
- Phenylalanine metabolism: 11, 14
- Glyoxylate and dicarboxylate metabolism: 11, 18
- CoA synthesis: 10, 9
- Purine catabolism: 10, 9
- Pentose and glucuronate interconversions: 10, 11
- Fructose and mannose metabolism: 10, 14
- Vitamin B6 metabolism: 9, 9
- Tryptophan metabolism: 9, 9
- Fatty acid oxidation: 9, 5
- Lysine metabolism: 8, 8
- Alanine and aspartate metabolism: 8, 11
- Galactose metabolism: 8, 10
- Thiamine metabolism: 7, 11
- Inositol phosphate metabolism: 6, 7
- Urea cycle: 6, 8
- Glutamate metabolism: 6, 11
- Propanoate metabolism: 5, 6
- Heme synthesis: 5, 5
- Plant polysaccharide degradation: 5, 6
- Tyrosine metabolism: 4, 7
- Beta-alanine metabolism: 4, 4
- Nucleotide salvage pathway: 4, 5
- Sulfur metabolism: 4, 7
- Cholesterol metabolism: 4, 3
- Tetrahydrobiopterin metabolism: 3, 3
- Aminobenzoate degradation: 2, 2
- Butanoate metabolism: 2, 2
- Glutathione metabolism: 2, 5
- Biotin metabolism: 2, 3
- Nitrogen metabolism: 2, 2
- Nucleotide sugar metabolism: 2, 4
- tRNA Charging: 2, 2
- Unassigned: 2, 3
- Transport, extracellular: 1, 0
- Benzoate degradation: 1, 4
- Ascorbate and aldarate metabolism: 1, 3
- Taurine and hypotaurine metabolism: 1, 2
- Ubiquinone and other terpenoid-quinone biosynthesis: 1, 1
- Oxidative phosphorylation: 1, 1
- Vitamin A metabolism: 1, 2
- Carbon fixation in photosynthetic organisms: 1, 3
- ROS detoxification: 1, 1
- Bile acid synthesis: 1, 2
- Reactions with no subsystem: 1, 0

Biomass reaction biomass420: 0.0030965 10-Formyltetrahydrofolate + 0.0030965 2-Demethylmenaquinone 8 + 0.0030965 5-Methyltetrahydrofolate + 0.0030965 acyl carrier protein + 0.025011 Peptidoglycan polymer (n subunits) + 0.0030965 Adenosylcobalamin + 0.42793 L-alanine + 0.0030965 S-Adenosyl-L-methionine + 0.2467 L-arginine + 0.20083 L-asparagine + 0.20083 L-aspartate + 40.1102 ATP + 0.0030965 calcium(2+) + 0.0030965 Chloride + 0.010648 cardiolipin (tetraoctadecanoyl, n-C18:0) + 0.010648 cardiolipin (14-methyl-hexadecanoyl, anteiso-C17) + 0.010648 cardiolipin (15-methyl-hexadecanoyl, iso-C17) + 0.0030965 Coenzyme A + 0.0030965 Co2+ + 0.025011 core oligosaccharide lipid A + 0.084104 CTP + 0.0030965 Cu2+ + 0.076146 L-cysteine + 0.013435 dATP + 0.018604 dCTP + 0.018604 dGTP + DNA replication + 0.02504 dTDP-L-rhamnose + 0.013435 dTTP + 0.0030965 Flavin adenine dinucleotide oxidized + 0.0030965 Fe2+ + 0.0030965 Fe3+ + 0.21909 L-glutamine + 0.21909 L-glutamate + 0.50987 Glycine + 0.0030965 Reduced glutathione + 0.13541 GTP + 35.5403 Water + 0.079264 L-histidine + 0.2418 L-isoleucine + 0.0030965 potassium + 0.02504 KDO(2)-lipid IV(A) with laurate + 0.37539 L-leucine + 0.28544 L-lysine + 0.1278 L-methionine + 0.0030965 magnesium + 0.0030965 Mn2+ + 0.0030965 Menaquinone 8 + 0.0030965 Nicotinamide adenine dinucleotide + 0.0030965 Nicotinamide adenine dinucleotide phosphate + 0.010648 phosphatidylethanolamine (dioctadecanoyl, n-C18:0) + 0.010648 Phosphatidylethanolamine (14-methyl-hexadecanoyl, anteiso-C17) + 0.010648 Phosphatidylethanolamine (15-methyl-hexadecanoyl, iso-C17) + 0.010648 Phosphatidylglycerol (dioctadecanoyl, n-C18:0) + 0.010648 Phosphatidylglycerol (14-methyl-hexadecanoyl, anteiso-C17) + 0.010648 Phosphatidylglycerol (15-methyl-hexadecanoyl, iso-C17) + 0.15452 L-phenylalanine + 0.0030965 Protoheme + 0.18435 L-proline + Protein biosynthesis + 0.0030965 Putrescine + 0.0030965 Pyridoxal 5-phosphate + 0.0030965 Ubiquinone-8 + 0.0030965 Riboflavin + RNA transcription + 0.17946 L-serine + 0.0030965 Siroheme + 0.0030965 sulfate + 0.0030965 Spermidine + 0.0030965 5,6,7,8-Tetrahydrofolate + 0.0030965 Thiamine diphosphate + 0.21107 L-threonine + 0.047202 L-tryptophan + 0.12068 L-tyrosine + 0.025011 Undecaprenyl diphosphate + 0.090832 UTP + 0.35223 L-valine + 0.0030965 Zinc => 0.025011 Peptidoglycan polymer (n-1 subunits) + 40 ADP + 0.0030965 apoprotein + Produced biomass + 0.0030965 Cobinamide + 0.0030965 5,6-Dimethylbenzimidazole + 40 proton + 39.9969 hydrogenphosphate + 0.4846 Diphosphate